One subsystem of Genome-scale metabolic model for hepatocytes, iHepatocytes2322 (SysBioChalmers/EnzymeConstrained_humanModels), a genome-scale metabolic model of an organism or community that the file does not name: 18 reactions and 30 genes.

1. HMR_3933, EC 1.1.1.284
   formylglutathione + H+ + NADH <=> hydroxymethylglutathione + NAD+  (cytosol)
   Genes: ADH5

2. HMR_3937, EC 3.1.2.12
   formylglutathione + H2O => formate + GSH  (cytosol)
   Genes: ESD

3. HMR_4116, EC 1.11.1.9, 1.11.1.15
   2 GSH + H2O2 => GSSG + 2 H2O  (cytosol)
   Genes: GPX7 or PRDX1 or PRDX6 or PRDX3 or GPX4 or PRDX2 or GPX2 or GPX6 or GPX3 or GPX5 or GPX1

4. HMR_3868, EC 1.8.1.7
   GSSG + H+ + NADH => 2 GSH + NAD+  (cytosol)
   Genes: GSR

5. HMR_4175, EC 2.3.2.2, 3.4.11.4
   GSH + H2O => cys-gly + glutamate  (cytosol)
   Genes: GGT5 or GGT1 or GGTLC2 or GGT7 or GGT2 or GGT6 or ENSG00000183038

6. HMR_4328, EC 3.4.11.1, 3.4.11.2
   cys-gly + H2O => cysteine + glycine  (cytosol)
   Genes: LAP3 or NPEPPS or ANPEP

7. HMR_4324, EC 6.3.2.2
   ATP + cysteine + glutamate => ADP + gamma-glutamyl-cysteine + Pi  (cytosol)
   Genes: GCLC or GCLM

8. HMR_4326, EC 6.3.2.3
   ATP + gamma-glutamyl-cysteine + glycine => ADP + GSH + Pi  (cytosol)
   Genes: GSS

9. HMR_8769, EC 2.3.2.2
   alanine [cytosol] + GSH [cytosol] => (5-L-glutamyl)-L-amino acid [compartment s] + cys-gly [compartment s]
   Genes: GGT5 or GGT1 or GGT7 or GGT6 or ENSG00000197421

10. HMR_8770, EC 2.3.2.4
   (5-L-glutamyl)-L-amino acid [compartment s] => 5-oxoproline [cytosol] + alanine [cytosol]
   Genes: GGCT

11. HMR_3889, EC 3.5.2.9
   5-oxoproline + ATP + 2 H2O => ADP + glutamate + Pi  (cytosol)
   Genes: OPLAH

12. HMR_4329, EC 3.4.11.1, 3.4.11.2
   cys-gly + H2O => cysteine + glycine  (compartment s)
   Genes: LAP3 or NPEPPS or ANPEP

13. HMR_8771
   ATP [cytosol] + GSH [cytosol] + H2O [cytosol] => ADP [cytosol] + GSH [mitochondrion] + Pi [cytosol]

14. HMR_4121, EC 1.11.1.9, 1.11.1.15
   2 GSH + H2O2 => GSSG + 2 H2O  (mitochondrion)
   Genes: GPX7 or PRDX1 or PRDX6 or PRDX3 or GPX4 or PRDX2 or GPX2 or GPX6 or GPX3 or GPX5 or GPX1

15. HMR_3869, EC 1.8.1.7
   GSSG + H+ + NADH => 2 GSH + NAD+  (mitochondrion)
   Genes: GSR

16. HMR_4708, EC 2.3.2.4
   gamma-glutamyl-cysteine => 5-oxoproline + cysteine  (cytosol)
   Genes: GGCT

17. HMR_4120, EC 1.11.1.9, 1.11.1.15
   2 GSH + H2O2 => GSSG + 2 H2O  (compartment s)
   Genes: GPX7 or PRDX1 or PRDX6 or PRDX3 or GPX4 or PRDX2 or GPX2 or GPX6 or GPX3 or GPX5 or GPX1

18. HMR_4176, EC 2.3.2.2, 3.4.11.4
   GSH + H2O => cys-gly + glutamate  (compartment s)
   Genes: GGT5 or GGT1 or GGTLC2 or GGT7 or GGT2 or GGT6 or ENSG00000183038

Subsystem: Glutathione metabolism